S-adenosyl-L-methionine cycle II in an organism or community that the file does not name
Subsystem of ecoli_k12_genome (kshitijtandon/fisabio-gapseq-workshop), a genome-scale metabolic model of an organism or community that the file does not name. It holds 4 reactions and 3 genes.

1. 5-Methyltetrahydropteroyltri-L-glutamate:L-homocysteine S-methyltransferase (rxn03052_c0), EC 2.1.1.14
   Homocysteine + 5-Methyltetrahydropteroyltri-L-glutamate → L-Methionine + Tetrahydropteroyltri-L-glutamate  (cytosol)
   Genes: NP_418273.1

2. ATP:L-methionine S-adenosyltransferase (rxn00126_c0), EC 2.5.1.6, 2.4.2.13
   H2O + ATP + L-Methionine → PPi + Phosphate + H+ + S-Adenosyl-L-methionine  (cytosol)
   Genes: NP_417417.1

3. 5-methyltetrahydropteroyltri-L-glutamate:L-selenohomocysteine Se-methyltransferase (rxn16206_c0), EC 2.1.1.14
   5-Methyltetrahydropteroyltri-L-glutamate + Selenohomocysteine ⇌ Tetrahydropteroyltri-L-glutamate + Selenomethionine  (cytosol)
   Genes: NP_418273.1 or NP_418443.1

4. ATP:L-selenomethione S-adenosyltransferase (rxn03264_c0), EC 2.5.1.6, 2.4.2.13
   H2O + ATP + Selenomethionine → PPi + Phosphate + H+ + Se-Adenosylselenomethionine  (cytosol)
   Genes: NP_417417.1